Lactobacillus amylovorus CAG:719 (Tjmoutinho/Lactobacillus): Sphingolipid metabolism
Organism: Lactobacillus amylovorus CAG:719
4 reactions and 3 genes.
The model file names no subsystems; reactions are grouped by the subsystem or pathway that their identifiers have in BiGG, VMH, KEGG or MetaCyc, so a group may be only a fragment of its pathway.

reaction | equation | compartment | EC | gene rule | PMID
rxn11567_c: beta-D-Galactosyl-1,4-beta-D-glucosylceramide galactohydrolase | H2O + LacCer <-> Galactose + Glucocerebroside | cytosol | 3.2.1.23 | 1263084_._3_._peg_._1506 | -
rxn02409_c: beta-D-Galactosyl-1,4-beta-D-glucosylceramide galactohydrolase | H2O + LacCer <-> beta D-Galactose + Glucocerebroside | cytosol | 3.2.1.23 | 1263084_._3_._peg_._1506 | -
rxn01844_c: Sphingomyelin cholinephosphohydrolase | H2O + Sphingomyelin <-> H+ + Ceramide + Phosphocholine | cytosol | 3.1.4.12 | 1263084_._3_._peg_._1866 | -
rxn02821_c: Acylneuraminyl hydrolase | Neu5Ac + Cerebroside <-> H2O + GM4 | cytosol | 3.2.1.18 | 1263084_._3_._peg_._434 | -